Path2Models BMID000000141500: Terpenoid backbone biosynthesis
Organism: Enterobacter cloacae (strain SCF1)
16 reactions and 20 genes.
The model assigns no subsystems; reactions are grouped by the KEGG pathway of their KEGG reaction, so a group may be only a fragment of its pathway. Arrows are two-way because the pipeline did not curate directions.

reaction | equation | compartment | EC | gene rule | PMID
MNXR341_i: Acetyl-CoA:acetyl-CoA C-acetyltransferase | CoA + acetoacetyl-CoA(4-) <=> 2 acetyl-CoA(4-) | intracellular | 2.3.1.16, 2.3.1.9 | Entcl_0883 or Entcl_1493 | -
MNXR1819_i: 1-Deoxy-D-xylulose-5-phosphate pyruvate-lyase (carboxylating) | H(+) + pyruvate + D-glyceraldehyde 3-phosphate <=> CO(2) + 1-deoxy-D-xylulose 5-phosphate(2-) | intracellular | 2.2.1.7 | Entcl_3393 or MetaCyc_GH9V_3459_MONOMER | -
MNXR1818_i: 1-Deoxy-D-xylulose-5-phosphate isomeroreductase | H(+) + NADPH + 1-deoxy-D-xylulose 5-phosphate(2-) <=> 2-C-methyl-D-erythritol 4-phosphate(2-) + NADP(+) | intracellular | 1.1.1.267 | Entcl_3564 or MetaCyc_GH9V_3638_MONOMER | -
MNXR3483_i: CTP: 2-C-Methyl-D-erythritol 4-phosphate cytidylyltransferase | H(+) + diphosphate(3-) + 4-CDP-2-C-methyl-D-erythritol(2-) <=> H(+) + 2-C-methyl-D-erythritol 4-phosphate(2-) + CTP(3-) | intracellular | 2.7.7.60 | Entcl_0953 or MetaCyc_GH9V_971_MONOMER | -
MNXR57608_i: dimethyallyl diphosphate:NADP+ oxidoreductase | Dimethylallyl diphosphate + H2O + NADP(+) <=> H(+) + NADPH + 1-hydroxy-2-methyl-2-(E)-butenyl 4-diphosphate | intracellular | 1.17.1.2 | Entcl_3696 or MetaCyc_GH9V_3770_MONOMER | -
MNXR57061_i: (E)-4-hydroxy-3-methylbut-2-en-1-yl-diphosphate:oxidized ferredoxin oxidoreductase (hydrating) | H(+) + 2-C-methyl-D-erythritol 2,4-cyclic diphosphate(2-) + 2 reduced ferredoxin <=> 2 oxidized ferredoxin + H2O + 1-hydroxy-2-methyl-2-(E)-butenyl 4-diphosphate | intracellular | 1.17.7.1 | Entcl_1234 or MetaCyc_GH9V_1262_MONOMER | -
MNXR55241_i: R08210 | Dimethylallyl diphosphate + H2O + NAD(+) <=> H(+) + NADH(2-) + 1-hydroxy-2-methyl-2-(E)-butenyl 4-diphosphate | intracellular | 1.17.1.2 | Entcl_3696 | -
MNXR57060_i: isopentenyl-diphosphate:NAD(P)+ oxidoreductase | H2O + NADP(+) + Isopentenyl diphosphate <=> H(+) + NADPH + 1-hydroxy-2-methyl-2-(E)-butenyl 4-diphosphate | intracellular | 1.17.1.2 | Entcl_3696 or MetaCyc_GH9V_3770_MONOMER | -
MNXR55660_i: isopentenyl-diphosphate:NAD+ oxidoreductase | H2O + NAD(+) + Isopentenyl diphosphate <=> H(+) + NADH(2-) + 1-hydroxy-2-methyl-2-(E)-butenyl 4-diphosphate | intracellular | 1.17.1.2 | Entcl_3696 | -
MNXR1102_i: ATP:4-(Cytidine 5'-diphospho)-2-C-methyl-D-erythritol 2-phosphotransferase | H(+) + 4-CDP-2-C-methyl-D-erythritol 2-phosphate + ADP <=> 4-CDP-2-C-methyl-D-erythritol(2-) + ATP | intracellular | 2.7.1.148 | Entcl_2043 or MetaCyc_GH9V_2087_MONOMER | -
MNXR3474_i: 2-Phospho-4-(cytidine 5'-diphospho)-2-C-methyl-D-erythritol CMP-lyase (cyclizing) | 4-CDP-2-C-methyl-D-erythritol 2-phosphate <=> 2-C-methyl-D-erythritol 2,4-cyclic diphosphate(2-) + CMP | intracellular | 4.6.1.12 | Entcl_0954 or MetaCyc_GH9V_972_MONOMER | -
MNXR55657_i: Isopentenyl-diphosphate delta3-delta2-isomerase | Dimethylallyl diphosphate <=> Isopentenyl diphosphate | intracellular | 5.3.3.2 | - | -
MNXR55238_i: GPPSYN-RXN | Dimethylallyl diphosphate + Isopentenyl diphosphate <=> Geranyl diphosphate + diphosphate(3-) | intracellular | 2.5.1.1, 2.5.1.10, 2.5.1.29 | Entcl_3392 | -
MNXR55607_i: Geranyl-diphosphate:isopentenyl-diphosphate geranyltrans-transferase | Geranyl diphosphate + Isopentenyl diphosphate <=> diphosphate(3-) + Farnesyl diphosphate | intracellular | 2.5.1.1, 2.5.1.10, 2.5.1.29 | Entcl_3392 | -
MNXR55990_i: (2E,6E)-farnesyl-diphosphate:isopentenyl-diphosphate cistransferase (adding 8 isopentenyl units) | Farnesyl diphosphate + 8 Isopentenyl diphosphate <=> 8 diphosphate(3-) + Undecaprenyl diphosphate | intracellular | 2.5.1.31 | Entcl_3563 or MetaCyc_GH9V_3637_MONOMER | -
MNXR55805_i: (2E,6E)-farnesyl-diphosphate:isopentenyl-diphosphate farnesyltranstransferase (adding 5 isopentenyl units) | Farnesyl diphosphate + 5 Isopentenyl diphosphate <=> 5 diphosphate(3-) + all-trans-Octaprenyl diphosphate | intracellular | 2.5.1.90 | Entcl_0509 | -